One subsystem of GCA_000012845.1 (dienerlab/2026_strain_course), a genome-scale metabolic model of an organism or community that the file does not name: 7 reactions and 1 gene.

reaction | equation | compartment | EC | gene rule | PMID
4-hydroxybenzaldehyde:NAD+ oxidoreductase | H2O + NAD + p-Hydroxybenzaldehyde <-> 2 H+ + NADH + 4-Hydroxybenzoate | cytosol | 1.2.1.28 | CP000140_1_2118 | -
Benzaldehyde:NAD+ oxidoreductase | H2O + NAD + Benzaldehyde <-> 2 H+ + NADH + Benzoate | cytosol | 1.2.1.29 | CP000140_1_2118 | -
p-Methylbenzaldehyde:NADP+ oxidoreductase | H2O + NADP + p-Tolualdehyde <-> 2 H+ + NADPH + Toluate | cytosol | 1.2.1.28 | CP000140_1_2118 | -
Benzaldehyde dehydrogenase | H2O + NAD + p-Tolualdehyde <-> 2 H+ + NADH + Toluate | cytosol | 1.2.1.28 | CP000140_1_2118 | -
rxn03934 | H2O + NADP + o-Tolualdehyde <-> 2 H+ + NADPH + o-Toluate | cytosol | 1.2.1.28 | CP000140_1_2118 | -
rxn03935 | H2O + NADP + m-Tolualdehyde <-> 2 H+ + NADPH + m-toluate | cytosol | 1.2.1.28 | CP000140_1_2118 | -
3-hydroxybenzaldehyde:NAD+ oxidoreductase | H2O + NAD + 3-Hydroxybenzaldehyde <-> 2 H+ + NADH + 3-Hydroxybenzoate | cytosol | 1.2.1.28 | CP000140_1_2118 | -

Subsystem: 1,4-dimethylbenzene degradation to 4-methylbenzoate